Path2Models BMID000000142358: Streptomycin biosynthesis
Organism: Desulfocapsa sulfexigens (strain DSM 10523 / SB164P1)
6 reactions and 7 genes.
The model assigns no subsystems; reactions are grouped by the KEGG pathway of their KEGG reaction, so a group may be only a fragment of its pathway. Arrows are two-way because the pipeline did not curate directions.

reaction | equation | compartment | EC | gene rule | PMID
ATP:D-glucose 6-phosphotransferase | H(+) + beta-D-glucose 6-phosphate(2-) + ADP <=> ATP + D-glucopyranose | intracellular | 2.7.1.1, 2.7.1.2 | UWK_00612 | -
1D-myo-Inositol 3-phosphate phosphohydrolase | H2O + 1D-myo-inositol 3-phosphate(2-) <=> myo-inositol + phosphate | intracellular | 3.1.3.25 | UWK_02443 | -
dTDP-6-deoxy-L-talose:NADP+ 4-oxidoreductase | H(+) + dTDP-4-dehydro-6-deoxy-L-mannose(2-) + NADPH <=> NADP(+) + dTDP-6-deoxy-beta-L-mannose | intracellular | 1.1.1.133, 1.1.1.134 | UWK_01766 | -
dTDP-4-dehydro-6-deoxy-D-glucose 3,5-epimerase | dTDP-4-dehydro-6-deoxy-L-mannose(2-) <=> dTDP-4-dehydro-6-deoxy-alpha-D-glucose | intracellular | 5.1.3.13 | UWK_03420 | -
dTDPglucose 4,6-hydro-lyase | H2O + dTDP-4-dehydro-6-deoxy-alpha-D-glucose <=> dTDP-alpha-D-glucose | intracellular | 4.2.1.46 | UWK_01811 or UWK_03421 | -
dTTP:alpha-D-glucose-1-phosphate thymidylyltransferase | H(+) + diphosphate(3-) + dTDP-alpha-D-glucose <=> H(+) + dTTP(3-) + alpha-D-glucose 1-phosphate(2-) | intracellular | 2.7.7.24, 2.7.7.33 | UWK_01767 | -